A KEGG organism pathway
Organism: Tenacibaculum maritimum (Prokaryotes > Bacteria > Bacteroidota > Tenacibaculum)
Projected from a reference pathway through KEGG orthologs, so not all of it need apply to this organism.

[Reaction sequence 1]
1. D-Ribulose 5-phosphate => D-Arabinose 5-phosphate. D-Arabinose 5-phosphate <=> D-Ribulose 5-phosphate (R01530, EC 5.3.1.13). Catalysed by arabinose-5-phosphate isomerase: kdsD (MARIT_1494).
2. D-Arabinose 5-phosphate => 3-Deoxy-D-manno-octulosonate 8-phosphate. 3-Deoxy-D-manno-octulosonate 8-phosphate + Orthophosphate <=> Phosphoenolpyruvate + D-Arabinose 5-phosphate + H2O (R03254, EC 2.5.1.55). Catalysed by 2-dehydro-3-deoxyphosphooctonate aldolase (KDO 8-P synthase): kdsA (MARIT_2406).
3. 3-Deoxy-D-manno-octulosonate 8-phosphate => 3-Deoxy-D-manno-octulosonate. 3-Deoxy-D-manno-octulosonate 8-phosphate + H2O <=> 3-Deoxy-D-manno-octulosonate + Orthophosphate (R03350, EC 3.1.3.45). Catalysed by 3-deoxy-D-manno-octulosonate 8-phosphate phosphatase (KDO 8-P phosphatase): kdsC (MARIT_2148).
4. 3-Deoxy-D-manno-octulosonate => CMP-3-deoxy-D-manno-octulosonate. CTP + 3-Deoxy-D-manno-octulosonate <=> Diphosphate + CMP-3-deoxy-D-manno-octulosonate (R03351, EC 2.7.7.38). Catalysed by 3-deoxy-manno-octulosonate cytidylyltransferase (CMP-KDO synthetase): kdsB (MARIT_1228).

[Reaction sequence 2]
1. D-Glucose 1-phosphate => dTDP-glucose. dTTP + D-Glucose 1-phosphate <=> Diphosphate + dTDP-glucose (R02328, EC 2.7.7.24). Catalysed by glucose-1-phosphate thymidylyltransferase: rmlA (MARIT_2524), MARIT_3132.
2. dTDP-glucose => dTDP-4-oxo-6-deoxy-D-glucose. dTDP-glucose <=> dTDP-4-oxo-6-deoxy-D-glucose + H2O (R06513, EC 4.2.1.46). Catalysed by dTDP-glucose 4,6-dehydratase: rmlB (MARIT_2522).
3. dTDP-4-oxo-6-deoxy-D-glucose <=> dTDP-4-dehydro-beta-L-rhamnose (R06514, EC 5.1.3.13). Catalysed by dTDP-4-dehydrorhamnose 3,5-epimerase: rmlC (MARIT_2523).
4. dTDP-4-dehydro-beta-L-rhamnose => dTDP-L-rhamnose. dTDP-L-rhamnose + NADP+ <=> dTDP-4-dehydro-beta-L-rhamnose + NADPH + H+ (R02777, EC 1.1.1.133). Catalysed by dTDP-4-dehydrorhamnose reductase: rmlD (MARIT_0966).

[Reaction sequence 3]
1. GDP-mannose => GDP-4-dehydro-6-deoxy-D-mannose. GDP-mannose <=> GDP-4-dehydro-6-deoxy-D-mannose + H2O (R00888, EC 4.2.1.47). Catalysed by GDPmannose 4,6-dehydratase: gmd (MARIT_3150).
2. GDP-4-dehydro-6-deoxy-D-mannose => GDP-4-dehydro-3,6-dideoxy-alpha-D-mannose. GDP-4-dehydro-6-deoxy-D-mannose + L-Glutamate <=> GDP-4-dehydro-3,6-dideoxy-alpha-D-mannose + 2-Oxoglutarate + Ammonia (R11409, EC 4.2.1.168). Catalysed by GDP-4-dehydro-6-deoxy-alpha-D-mannose 3-dehydratase: MARIT_3152.
3. GDP-4-dehydro-3,6-dideoxy-alpha-D-mannose => GDP-beta-L-colitose. GDP-beta-L-colitose + NAD+ <=> GDP-4-dehydro-3,6-dideoxy-alpha-D-mannose + NADH + H+ (R10420, EC 1.1.1.356). Catalysed by GDP-L-colitose synthase: fcl (MARIT_3151). Alternatively: GDP-beta-L-colitose + NADP+ <=> GDP-4-dehydro-3,6-dideoxy-alpha-D-mannose + NADPH + H+ (R10421, EC 1.1.1.356). Catalysed by GDP-L-colitose synthase: fcl.

[Reaction sequence 4]
1. D-Fructose 6-phosphate <=> D-Mannose 6-phosphate. D-Mannose 6-phosphate <=> D-Fructose 6-phosphate (R00772, EC 5.3.1.8). Catalysed by mannose-6-phosphate isomerase: manA (MARIT_1224), MARIT_1795.
2. D-Mannose 6-phosphate <=> D-Mannose 1-phosphate (R01818, EC 5.4.2.8). Catalysed by phosphomannomutase: pgm (MARIT_1610).
3. D-Mannose 1-phosphate => GDP-mannose. GTP + D-Mannose 1-phosphate <=> Diphosphate + GDP-mannose (R00885, EC 2.7.7.13). Catalysed by mannose-1-phosphate guanylyltransferase: MARIT_1007.

[Reaction sequence 5 (genes listed for only part of it)]
1. D-Fructose 6-phosphate => D-Glucosamine 6-phosphate. L-Glutamine + D-Fructose 6-phosphate <=> L-Glutamate + D-Glucosamine 6-phosphate (R00768, EC 2.6.1.16). Catalysed by glutamine---fructose-6-phosphate transaminase (isomerizing): glmS (MARIT_0275).
2. D-Glucosamine 6-phosphate => alpha-D-Glucosamine 1-phosphate. Reaction R02060. No gene is listed for this step.
3. alpha-D-Glucosamine 1-phosphate => N-Acetyl-alpha-D-glucosamine 1-phosphate. Reaction R05332. No gene is listed for this step.
4. N-Acetyl-alpha-D-glucosamine 1-phosphate => UDP-N-acetyl-alpha-D-glucosamine. Reaction R00416. No gene is listed for this step.
5. UDP-N-acetyl-alpha-D-glucosamine => UDP-N-acetyl-3-(1-carboxyvinyl)-D-glucosamine. Phosphoenolpyruvate + UDP-N-acetyl-alpha-D-glucosamine <=> UDP-N-acetyl-3-(1-carboxyvinyl)-D-glucosamine + Orthophosphate (R00660, EC 2.5.1.7). Catalysed by UDP-N-acetylglucosamine 1-carboxyvinyltransferase: murA (MARIT_1839).
6. UDP-N-acetyl-3-(1-carboxyvinyl)-D-glucosamine => UDP-N-acetylmuramate. UDP-N-acetylmuramate + NAD+ <=> UDP-N-acetyl-3-(1-carboxyvinyl)-D-glucosamine + NADH + H+ (R03191, EC 1.3.1.98). Catalysed by UDP-N-acetylmuramate dehydrogenase: murB (MARIT_1676). Alternatively: UDP-N-acetylmuramate + NADP+ <=> UDP-N-acetyl-3-(1-carboxyvinyl)-D-glucosamine + NADPH + H+ (R03192, EC 1.3.1.98). Catalysed by UDP-N-acetylmuramate dehydrogenase: murB.

[Reaction sequence 6 (genes listed for only part of it)]
1. UDP-N-acetyl-alpha-D-glucosamine => UDP-N-acetyl-2-amino-2-deoxy-D-glucuronate. UDP-N-acetyl-alpha-D-glucosamine + 2 NAD+ + H2O <=> UDP-N-acetyl-2-amino-2-deoxy-D-glucuronate + 2 NADH + 2 H+ (R00421, EC 1.1.1.136). Catalysed by UDP-N-acetyl-D-glucosamine/UDP-N-acetyl-D-galactosamine dehydrogenase: MARIT_2537.
2. UDP-N-acetyl-2-amino-2-deoxy-D-glucuronate => UDP-2-acetamido-2-deoxy-alpha-D-ribo-hex-3-uluronate. UDP-N-acetyl-2-amino-2-deoxy-D-glucuronate + NAD+ <=> UDP-2-acetamido-2-deoxy-alpha-D-ribo-hex-3-uluronate + NADH + H+ (R10140, EC 1.1.1.335). Catalysed by UDP-N-acetyl-2-amino-2-deoxyglucuronate dehydrogenase: wbpB (MARIT_2536).
3. UDP-2-acetamido-2-deoxy-alpha-D-ribo-hex-3-uluronate => UDP-2-acetamido-3-amino-2,3-dideoxy-alpha-D-glucuronate. UDP-2-acetamido-2-deoxy-alpha-D-ribo-hex-3-uluronate + L-Glutamate <=> UDP-2-acetamido-3-amino-2,3-dideoxy-alpha-D-glucuronate + 2-Oxoglutarate (R10141, EC 2.6.1.98). Catalysed by UDP-2-acetamido-2-deoxy-ribo-hexuluronate aminotransferase: degT (MARIT_0517).
4. UDP-2-acetamido-3-amino-2,3-dideoxy-alpha-D-glucuronate => UDP-2,3-diacetamido-2,3-dideoxy-alpha-D-glucuronate. Acetyl-CoA + UDP-2-acetamido-3-amino-2,3-dideoxy-alpha-D-glucuronate <=> CoA + UDP-2,3-diacetamido-2,3-dideoxy-alpha-D-glucuronate (R10100, EC 2.3.1.201). Catalysed by UDP-2-acetamido-3-amino-2,3-dideoxy-glucuronate N-acetyltransferase: wbpD (MARIT_2955).
5. UDP-2,3-diacetamido-2,3-dideoxy-alpha-D-glucuronate => UDP-2,3-diacetamido-2,3-dideoxy-alpha-D-mannuronate. Reaction R09600. No gene is listed for this step.

[Further reactions]
UDP-N-acetyl-alpha-D-glucosamine => UDP-2-acetamido-2,6-dideoxy-beta-L-arabino-hexos-4-ulose. UDP-N-acetyl-alpha-D-glucosamine <=> UDP-2-acetamido-2,6-dideoxy-beta-L-arabino-hexos-4-ulose + H2O (R09697, EC 4.2.1.115). Catalysed by UDP-N-acetylglucosamine 4,6-dehydratase: pseB (MARIT_1562), flnA (MARIT_2532).
2,4-Bis(acetamido)-2,4,6-trideoxy-beta-L-altropyranose => Pseudaminic acid. 2,4-Bis(acetamido)-2,4,6-trideoxy-beta-L-altropyranose + Phosphoenolpyruvate + H2O <=> Pseudaminic acid + Orthophosphate (R09841, EC 2.5.1.97). Catalysed by pseudaminic acid synthase: pseI (MARIT_1555).
CDP-4-dehydro-6-deoxy-D-glucose => CDP-4-dehydro-3,6-dideoxy-D-glucose. CDP-4-dehydro-3,6-dideoxy-D-glucose + NAD+ + H2O <=> CDP-4-dehydro-6-deoxy-D-glucose + NADH + H+ (R03391, EC 1.17.1.1). Catalysed by CDP-4-dehydro-6-deoxyglucose reductase, E1: MARIT_3152.
CDP-4-dehydro-6-deoxy-D-glucose => CDP-4-dehydro-3,6-dideoxy-D-glucose. CDP-4-dehydro-3,6-dideoxy-D-glucose + NADP+ + H2O <=> CDP-4-dehydro-6-deoxy-D-glucose + NADPH + H+ (R03392, EC 1.17.1.1). Catalysed by CDP-4-dehydro-6-deoxyglucose reductase, E1: MARIT_3152.
UDP-N-acetyl-D-galactosamine => UDP-N-acetyl-D-galactosaminuronic acid. UDP-N-acetyl-D-galactosamine + 2 NAD+ + H2O <=> UDP-N-acetyl-D-galactosaminuronic acid + 2 NADH + 2 H+ (R06894, EC 1.1.1.-). Catalysed by UDP-N-acetyl-D-glucosamine/UDP-N-acetyl-D-galactosamine dehydrogenase: MARIT_2537.
1,6-Anhydro-N-acetyl-beta-muramate => N-Acetylmuramic acid 6-phosphate. ATP + 1,6-Anhydro-N-acetyl-beta-muramate + H2O <=> ADP + N-Acetylmuramic acid 6-phosphate (R12755, EC 2.7.1.170). Catalysed by anhydro-N-acetylmuramic acid kinase: MARIT_2545.
alpha-D-Glucose 6-phosphate => D-Glucose 1-phosphate. D-Glucose 1-phosphate <=> alpha-D-Glucose 6-phosphate (R00959, EC 5.4.2.2). Catalysed by phosphoglucomutase: pgcA (MARIT_1478).
UDP-glucose => UDP-glucuronate. UDP-glucose + H2O + 2 NAD+ <=> UDP-glucuronate + 2 NADH + 2 H+ (R00286, EC 1.1.1.22). Catalysed by UDPglucose 6-dehydrogenase: udg (MARIT_2535).
GDP-4-dehydro-6-deoxy-D-mannose => GDP-L-fucose. GDP-L-fucose + NADP+ <=> GDP-4-dehydro-6-deoxy-D-mannose + NADPH + H+ (R05692, EC 1.1.1.271). Catalysed by GDP-L-fucose synthase: fcl.
UDP-glucose <=> UDP-alpha-D-galactose (R00291, EC 5.1.3.2). Catalysed by UDP-glucose 4-epimerase: galE (MARIT_0516).
alpha-D-Glucose 6-phosphate <=> D-Fructose 6-phosphate (R13199, EC 5.3.1.9). Catalysed by glucose-6-phosphate isomerase: pgi (MARIT_0192).

Name of this pathway: Biosynthesis of nucleotide sugars - Tenacibaculum maritimum
KEGG pathway tmar01250
Class: Pathway map

[Modules complete in this genome]
CMP-KDO biosynthesis, ribulose-5P => CMP-KDO (M00063)
dTDP-L-Rha biosynthesis, Glc-1P => dTDP-L-Rha (M00793)
GDP-L-Fuc biosynthesis, GDP-Man => GDP-L-Fuc (M01016)
GDP-L-Col biosynthesis, GDP-Man => GDP-L-Col (M01017)
GDP-Man biosynthesis, Fru-6P => GDP-Man (M01000)
